Glutathione metabolism in Meiothermus ruber (strain ATCC 35948 / DSM 1279 / VKM B-1258 / 21)
Subsystem of Path2Models BMID000000140705, a genome-scale metabolic model of Meiothermus ruber (strain ATCC 35948 / DSM 1279 / VKM B-1258 / 21). It holds 14 reactions and 10 genes.
The model assigns no subsystems; reactions are grouped by the KEGG pathway of their KEGG reaction, so a group may be only a fragment of its pathway. Arrows are two-way because the pipeline did not curate directions.

reaction | equation | compartment | EC | gene rule | PMID
S-adenosylmethioninamine:spermidine 3-aminopropyltransferase | H(+) + 5'-S-methyl-5'-thioadenosine + spermine(4+) <-> spermidine(3+) + S-adenosylmethioninaminium | intracellular | 2.5.1.16, 2.5.1.22 | Mrub_1565 or MetaCyc_GI6U_1603_MONOMER | -
S-adenosylmethioninamine:putrescine 3-aminopropyltransferase | H(+) + spermidine(3+) + 5'-S-methyl-5'-thioadenosine <-> putrescine + S-adenosylmethioninaminium | intracellular | 2.5.1.16 | Mrub_1565 | -
S-adenosylmethioninamine:cadaverine 3-aminopropyltransferase | H(+) + 5'-S-methyl-5'-thioadenosine + aminopropylcadaverine <-> S-adenosylmethioninaminium + cadaverine | intracellular | 2.5.1.16 | Mrub_1565 | -
(5-Glutamyl)-peptide:amino-acid 5-glutamyltransferase | H2O + R-S-Glutathione <-> H(+) + R-S-Cysteinylglycine + L-glutamate | intracellular | 2.3.2.2 | Mrub_1442 | -
R04951 | H2O + R-S-Cysteinylglycine <-> S-alkyl-L-cysteine + glycine | intracellular | 3.4.11.1, 3.4.11.2, 3.4.11.23, 3.4.13.- | Mrub_1187 | -
L-cysteinylglycine dipeptidase | H2O + L-cysteinylglycine <-> glycine + L-cysteine zwitterion | intracellular | 3.4.11.1, 3.4.11.2, 3.4.11.23, 3.4.13.-, 3.4.13.18, 3.4.13.3 | Mrub_1187 or MetaCyc_GI6U_1216_MONOMER | -
glutathione gamma-glutamylaminopeptidase | H2O + glutathione <-> L-cysteinylglycine + L-glutamate | intracellular | 2.3.2.2, 3.4.11.4, 3.4.19.13 | Mrub_1442 | -
glutathione:L-amino-acid 5-glutamyltransferase | H(+) + an L-amino acid + glutathione <-> 5-L-glutamyl amino acid + L-cysteinylglycine | intracellular | 2.3.2.2 | Mrub_1442 or MetaCyc_GI6U_1478_MONOMER | -
(5-L-Glutamyl)-L-amino-acid 5-glutamyltransferase (cyclizing) | H(+) + an L-amino acid + 5-oxo-L-prolinate <-> 5-L-glutamyl amino acid | intracellular | 2.3.2.4 | - | -
5-oxo-L-proline amidohydrolase (ATP-hydrolysing) | 2 H2O + ATP + 5-oxo-L-prolinate <-> H(+) + ADP + L-glutamate + phosphate | intracellular | 3.5.2.9 | - | -
Isocitrate:NADP+ oxidoreductase (decarboxylating) | CO(2) + 2-oxoglutarate + NADPH <-> NADP(+) + isocitrate(3-) | intracellular | 1.1.1.42 | Mrub_1134 or Mrub_1505 | -
6-phospho-D-gluconate:NADP+ 2-oxidoreductase | H(+) + 6-phospho-2-dehydro-D-gluconate(3-) + NADPH <-> 6-phosphonatooxy-D-gluconate + NADP(+) | intracellular | 1.1.1.43 | MetaCyc_GI6U_2723_MONOMER | -
6-phospho-D-gluconate:NADP+ 2-oxidoreductase (decarboxylating) | CO(2) + D-ribulose 5-phosphate(2-) + NADPH <-> 6-phosphonatooxy-D-gluconate + NADP(+) | intracellular | 1.1.1.-, 1.1.1.44 | MetaCyc_GI6U_2723_MONOMER or MetaCyc_GI6U_1343_MONOMER | -
D-glucose-6-phosphate:NADP+ 1-oxidoreductase | H(+) + 6-O-phosphono-D-glucono-1,5-lactone + NADPH <-> NADP(+) + beta-D-glucose 6-phosphate(2-) | intracellular | 1.1.1.49 | - | -

Genes: Mrub_1565, MetaCyc_GI6U_1603_MONOMER, Mrub_1442, Mrub_1134, Mrub_1505, MetaCyc_GI6U_1478_MONOMER, Mrub_1187, MetaCyc_GI6U_1216_MONOMER, MetaCyc_GI6U_2723_MONOMER, MetaCyc_GI6U_1343_MONOMER